One subsystem of Alcanivorax-pacificus (paromita98/RECONSTRUCTION-OF-GENOME-SCALE-METABOLIC-MODEL), a genome-scale metabolic model of Isoalcanivorax pacificus: 111 reactions and 2 genes.

reaction | equation | compartment | EC | gene rule | PMID
sn-Glycero-3-phosphocholine glycerophosphohydrolase | H2O + Glycerophosphocholine → H+ + Choline + Glycerol-3-phosphate | cytosol | 3.1.4.46 | - | -
Acyl-CoA:sn-glycerol-3-phosphate 2-O-acyltransferase | Glycerol-3-phosphate + Acyl-CoA → CoA + 2-Acyl-sn-glycerol 3-phosphate | cytosol | 2.3.1.15 | NZ_CP004387_1_2777676_2780045 | -
Acyl-CoA:2-acyl-sn-glycerol-3-phosphate O-acyltransferase | Acyl-CoA + 2-Acyl-sn-glycerol 3-phosphate → H+ + CoA + 1,2-diacyl-sn-glycerol 3-phosphate | cytosol | 2.3.1.51 | NZ_CP004387_1_8417_7716 | -
1,2-Diacyl-sn-glycerol 3-phosphate phosphohydrolase | H2O + 1,2-diacyl-sn-glycerol 3-phosphate → Phosphate + H+ + 1,2-Diacyl-sn-glycerol | cytosol | 3.1.3.4 | - | -
CDP-choline:1,2-diacyl-sn-glycerol cholinephosphotransferase | 1,2-Diacyl-sn-glycerol + CDPcholine → H+ + CMP + Lecithin | cytosol | 2.7.8.2, 2.7.8.16 | - | -
Phosphatidylcholine 2-acylhydrolase | H2O + Lecithin ⇌ H+ + Carboxylic acid + 2-Lysolecithin | cytosol | 3.1.1.4 | - | -
Phosphatidylcholine 1-acylhydrolase | H2O + Lecithin ⇌ H+ + Carboxylic acid + 3-Lysolecithin | cytosol | 3.1.1.32 | - | -
Phosphatidylethanolamine 1-acylhydrolase | H2O + Phosphatidylethanolamine ⇌ H+ + Carboxylic acid + L-1-Lysophosphatidylethanolamine | cytosol | 3.1.1.32 | - | -
Plasmenylethanolamine 2-acylhydrolase | H2O + Plasmenylethanolamine ⇌ H+ + Carboxylic acid + 1-Alkenylglycerophosphoethanolamine | cytosol | 3.1.1.4 | - | -
Plasmanylcholine 2-acylhydrolase | H2O + 1-Radyl-2-acyl-sn-glycero-3-phosphocholine ⇌ H+ + Carboxylic acid + 1-Alkyl-sn-glycero-3-phosphocholine | cytosol | 3.1.1.4 | - | -
Plasmenylcholine 2-acylhydrolase | H2O + Plasmenylcholine ⇌ H+ + Carboxylic acid + 1-Alkenylglycerophosphocholine | cytosol | 3.1.1.4 | - | -
Plasmenylcholine 2-acylhydrolase | H2O + Plasmenylcholine ⇌ H+ + 1-Alkenylglycerophosphocholine + Alkanate | cytosol | 3.1.1.4 | - | -
Phosphatidylcholine 1-acylhydrolase | 3-Lysolecithin + Fatty acid → H2O + Lecithin | cytosol | 3.1.1.32 | - | -
CMP-N-trimethyl-2-aminoethylphosphonate:1,2-diacylglycerol cholinephosphotransferase | 1,2-Diacyl-sn-glycerol + CMP-2-trimethylaminoethylphosphonate ⇌ H+ + CMP + Diacylglyceryl-2-trimethylaminoethylphosphonate | cytosol | 2.7.8.2, 2.7.8.16 | - | -
glycerol-3-phosphate acyltransferase (C12:0) | Glycerol-3-phosphate + Dodecanoyl-ACP → ACP + 1-dodecanoyl-sn-glycerol 3-phosphate | cytosol | 2.3.1.15 | NZ_CP004387_1_2777676_2780045 | -
1-tetradecanoyl-sn-glycerol 3-phosphate O-acyltransferase (n-C14:0) | H+ + Myristoyl-ACP + 1-tetradecanoyl-sn-glycerol 3-phosphate ⇌ ACP + 1,2-ditetradecanoyl-sn-glycerol 3-phosphate | cytosol | 2.3.1.51 | NZ_CP004387_1_8417_7716 | -
glycerol-3-phosphate acyltransferase (C14:0) | Glycerol-3-phosphate + Myristoyl-ACP ⇌ ACP + 1-tetradecanoyl-sn-glycerol 3-phosphate | cytosol | 2.3.1.15 | NZ_CP004387_1_2777676_2780045 | -
myristoyl-1-acylglycerol-3-phosphate O-acyltransferase | H+ + Myristoyl-CoA + 1-tetradecanoyl-sn-glycerol 3-phosphate → CoA + 1,2-ditetradecanoyl-sn-glycerol 3-phosphate | cytosol | 2.3.1.51 | NZ_CP004387_1_8417_7716 | -
Phosphatidate phosphatase (n-C14:0) | H2O + 1,2-ditetradecanoyl-sn-glycerol 3-phosphate → Phosphate + H+ + 1,2-Diacyl-sn-glycerol ditetradecanoyl | cytosol | 3.1.3.4 | - | -
Phospholipase A1 (phosphatidate, n-C14:0) (periplasm) | H2O + 1,2-ditetradecanoyl-sn-glycerol 3-phosphate → H+ + Myristic acid + 2-tetradecanoyl-sn-glycerol 3-phosphate | cytosol | 3.1.1.32 | - | -
Phospholipase A2 (phosphatidate, n-C14:0) (periplasm) | H2O + 1,2-ditetradecanoyl-sn-glycerol 3-phosphate → 2 H+ + Myristic acid + 1-tetradecanoyl-sn-glycerol 3-phosphate | cytosol | 3.1.1.4 | - | -
1-tetradecanoyl-sn-glycerol 3-phosphate O-acyltransferase (n-C12:0) | H+ + Dodecanoyl-ACP + 1-dodecanoyl-sn-glycerol 3-phosphate → ACP + 1,2-didodecanoyl-sn-glycerol 3-phosphate | cytosol | 2.3.1.51 | NZ_CP004387_1_8417_7716 | -
Phosphatidate phosphatase (n-C12:0) | H2O + 1,2-didodecanoyl-sn-glycerol 3-phosphate → Phosphate + H+ + 1,2-Diacyl-sn-glycerol didodecanoyl | cytosol | 3.1.3.4 | - | -
Phospholipase A1 (phosphatidate, n-C12:0) (periplasm) | H2O + 1,2-didodecanoyl-sn-glycerol 3-phosphate → H+ + ddca + 2-dodecanoyl-sn-glycerol 3-phosphate | cytosol | 3.1.1.32 | - | -
Phospholipase A2 (phosphatidate, n-C12:0) (periplasm) | H2O + 1,2-didodecanoyl-sn-glycerol 3-phosphate → 2 H+ + ddca + 1-dodecanoyl-sn-glycerol 3-phosphate | cytosol | 3.1.1.4 | - | -
glycerol-3-phosphate acyltransferase (C14:1) | H+ + Glycerol-3-phosphate + Tetradecenoyl-ACP → ACP + 1-tetradec-7-enoyl-sn-glycerol 3-phosphate | cytosol | 2.3.1.15 | NZ_CP004387_1_2777676_2780045 | -
1-tetradec-7-enoyl-sn-glycerol 3-phosphate O-acyltransferase (n-C14:1) | Tetradecenoyl-ACP + 1-tetradec-7-enoyl-sn-glycerol 3-phosphate → ACP + 1,2-ditetradec-7-enoyl-sn-glycerol 3-phosphate | cytosol | 2.3.1.51 | NZ_CP004387_1_8417_7716 | -
Phosphatidate phosphatase (n-C14:1) | H2O + 1,2-ditetradec-7-enoyl-sn-glycerol 3-phosphate → Phosphate + H+ + 1,2-Diacyl-sn-glycerol ditetradec-7-enoyl | cytosol | 3.1.3.4 | - | -
Phospholipase A1 (phosphatidate, n-C14:1) (periplasm) | H2O + 1,2-ditetradec-7-enoyl-sn-glycerol 3-phosphate → H+ + tetradecenoate + 2-tetradec-7-enoyl-sn-glycerol 3-phosphate | cytosol | 3.1.1.32 | - | -
Phospholipase A2 (phosphatidate, n-C14:1) (periplasm) | H2O + 1,2-ditetradec-7-enoyl-sn-glycerol 3-phosphate → H+ + 1-tetradec-7-enoyl-sn-glycerol 3-phosphate + tetradecenoate | cytosol | 3.1.1.4 | - | -
glycerol-3-phosphate acyltransferase (C16:0) | H+ + Glycerol-3-phosphate + Palmitoyl-ACP → ACP + 1-hexadecanoyl-sn-glycerol 3-phosphate | cytosol | 2.3.1.15 | NZ_CP004387_1_2777676_2780045 | -
1-hexadecanoyl-sn-glycerol 3-phosphate O-acyltransferase (n-C16:0) | Palmitoyl-ACP + 1-hexadecanoyl-sn-glycerol 3-phosphate → ACP + 1,2-dihexadecanoyl-sn-glycerol 3-phosphate | cytosol | 2.3.1.51 | NZ_CP004387_1_8417_7716 | -
Phosphatidate phosphatase (n-C16:0) | H2O + 1,2-dihexadecanoyl-sn-glycerol 3-phosphate → Phosphate + H+ + 1,2-Diacyl-sn-glycerol dihexadecanoyl | cytosol | 3.1.3.4 | - | -
Phospholipase A1 (phosphatidate, n-C16:0) (periplasm) | H2O + 1,2-dihexadecanoyl-sn-glycerol 3-phosphate → H+ + Palmitate + 2-hexadecanoyl-sn-glycerol 3-phosphate | cytosol | 3.1.1.32 | - | -
Phospholipase A2 (phosphatidate, n-C16:0) (periplasm) | H2O + 1,2-dihexadecanoyl-sn-glycerol 3-phosphate → H+ + Palmitate + 1-hexadecanoyl-sn-glycerol 3-phosphate | cytosol | 3.1.1.4 | - | -
glycerol-3-phosphate: acyl-coa acyltransferase (16:0) | CoA + 1-hexadecanoyl-sn-glycerol 3-phosphate → H+ + Glycerol-3-phosphate + Palmitoyl-CoA | cytosol | 2.3.1.15 | NZ_CP004387_1_2777676_2780045 | -
glycerol-3-phosphate acyltransferase (C16:1) | H+ + Glycerol-3-phosphate + Hexadecenoyl-ACP → ACP + 1-hexadec-9-enoyl-sn-glycerol 3-phosphate | cytosol | 2.3.1.15 | NZ_CP004387_1_2777676_2780045 | -
1-hexadec-7-enoyl-sn-glycerol 3-phosphate O-acyltransferase (n-C16:1) | Hexadecenoyl-ACP + 1-hexadec-9-enoyl-sn-glycerol 3-phosphate → ACP + 1,2-dihexadec-9-enoyl-sn-glycerol 3-phosphate | cytosol | 2.3.1.51 | NZ_CP004387_1_8417_7716 | -
Phosphatidate phosphatase (n-C16:1) | H2O + 1,2-dihexadec-9-enoyl-sn-glycerol 3-phosphate → Phosphate + H+ + 1,2-Diacyl-sn-glycerol dihexadec-9-enoyl | cytosol | 3.1.3.4 | - | -
Phospholipase A1 (phosphatidate, n-C16:1) (periplasm) | H2O + 1,2-dihexadec-9-enoyl-sn-glycerol 3-phosphate → H+ + hexadecenoate + 2-hexadec-9-enoyl-sn-glycerol 3-phosphate | cytosol | 3.1.1.32 | - | -
Phospholipase A2 (phosphatidate, n-C16:1) (periplasm) | H2O + 1,2-dihexadec-9-enoyl-sn-glycerol 3-phosphate → H+ + 1-hexadec-9-enoyl-sn-glycerol 3-phosphate + hexadecenoate | cytosol | 3.1.1.4 | - | -
glycerol-3-phosphate acyltransferase (C18:0) | Glycerol-3-phosphate + Octadecanoyl-ACP → ACP + 1-octadecanoyl-sn-glycerol 3-phosphate | cytosol | 2.3.1.15 | NZ_CP004387_1_2777676_2780045 | -
1-octadecanoyl-sn-glycerol 3-phosphate O-acyltransferase (n-C18:0) | H+ + Octadecanoyl-ACP + 1-octadecanoyl-sn-glycerol 3-phosphate → ACP + 1,2-dioctadecanoyl-sn-glycerol 3-phosphate | cytosol | 2.3.1.51 | NZ_CP004387_1_8417_7716 | -
Phosphatidate phosphatase (n-C18:0) | H2O + 1,2-dioctadecanoyl-sn-glycerol 3-phosphate → Phosphate + H+ + 1,2-Diacyl-sn-glycerol dioctadecanoyl | cytosol | 3.1.3.4 | - | -
Phospholipase A1 (phosphatidate, n-C18:0) (periplasm) | H2O + 1,2-dioctadecanoyl-sn-glycerol 3-phosphate → H+ + ocdca + 2-octadecanoyl-sn-glycerol 3-phosphate | cytosol | 3.1.1.32 | - | -
Phospholipase A2 (phosphatidate, n-C18:0) (periplasm) | H2O + 1,2-dioctadecanoyl-sn-glycerol 3-phosphate → 2 H+ + 1-octadecanoyl-sn-glycerol 3-phosphate + ocdca | cytosol | 3.1.1.4 | - | -
stearoyl-1-acylglycerol-3-phosphate O-acyltransferase | H+ + strcoa + 1-octadecanoyl-sn-glycerol 3-phosphate → CoA + 1,2-dioctadecanoyl-sn-glycerol 3-phosphate | cytosol | 2.3.1.51 | NZ_CP004387_1_8417_7716 | -
glycerol-3-phosphate acyltransferase (C18:1) | H+ + Glycerol-3-phosphate + Octadecenoyl-ACP → ACP + 1-octadec-11-enoyl-sn-glycerol 3-phosphate | cytosol | 2.3.1.15 | NZ_CP004387_1_2777676_2780045 | -
1-octadec-7-enoyl-sn-glycerol 3-phosphate O-acyltransferase (n-C18:1) | Octadecenoyl-ACP + 1-octadec-11-enoyl-sn-glycerol 3-phosphate → ACP + 1,2-dioctadec-11-enoyl-sn-glycerol 3-phosphate | cytosol | 2.3.1.51 | NZ_CP004387_1_8417_7716 | -
Phosphatidate phosphatase (n-C18:1) | H2O + 1,2-dioctadec-11-enoyl-sn-glycerol 3-phosphate → Phosphate + H+ + 1,2-Diacyl-sn-glycerol dioctadec-11-enoyl | cytosol | 3.1.3.4 | - | -
Phospholipase A1 (phosphatidate, n-C18:1) (periplasm) | H2O + 1,2-dioctadec-11-enoyl-sn-glycerol 3-phosphate → H+ + octadecenoate + 2-octadec-11-enoyl-sn-glycerol 3-phosphate | cytosol | 3.1.1.32 | - | -
Phospholipase A2 (phosphatidate, n-C18:1) (periplasm) | H2O + 1,2-dioctadec-11-enoyl-sn-glycerol 3-phosphate → H+ + 1-octadec-11-enoyl-sn-glycerol 3-phosphate + octadecenoate | cytosol | 3.1.1.4 | - | -
myristoyl-glycerol-3-phosphate O-acyltransferase | Glycerol-3-phosphate + Myristoyl-CoA → CoA + 1-tetradecanoyl-sn-glycerol 3-phosphate | cytosol | 2.3.1.15 | NZ_CP004387_1_2777676_2780045 | -
acyl-CoA:sn-glycerol-3-phosphate 1-O-acyltransferase | Glycerol-3-phosphate + strcoa → CoA + 1-octadecanoyl-sn-glycerol 3-phosphate | cytosol | 2.3.1.15 | NZ_CP004387_1_2777676_2780045 | -
isoheptadecanoyl-glycerol-3-phosphate O-acyltransferase | Glycerol-3-phosphate + fa11coa → CoA + 1-isoheptadecanoyl-sn-glycerol 3-phosphate | cytosol | 2.3.1.15 | NZ_CP004387_1_2777676_2780045 | -
isoheptadecanoyl-1-acylglycerol-3-phosphate O-acyltransferase | fa11coa + 1-isoheptadecanoyl-sn-glycerol 3-phosphate → H+ + CoA + 1,2-diisoheptadecanoyl-sn-glycerol 3-phosphate | cytosol | 2.3.1.51 | NZ_CP004387_1_8417_7716 | -
isoheptadecanoyl-phosphatidic acid phosphatase | H2O + 1,2-diisoheptadecanoyl-sn-glycerol 3-phosphate → Phosphate + H+ + 1,2-Diisoheptadecanoyl-sn-glycerol | cytosol | 3.1.3.4 | - | -
anteisoheptadecanoyl-glycerol-3-phosphate O-acyltransferase | Glycerol-3-phosphate + fa12coa → CoA + 1-anteisoheptadecanoyl-sn-glycerol 3-phosphate | cytosol | 2.3.1.15 | NZ_CP004387_1_2777676_2780045 | -
anteisoheptadecanoyl-1-acylglycerol-3-phosphate O-acyltransferase | fa12coa + 1-anteisoheptadecanoyl-sn-glycerol 3-phosphate → H+ + CoA + 1,2-dianteisoheptadecanoyl-sn-glycerol 3-phosphate | cytosol | 2.3.1.51 | NZ_CP004387_1_8417_7716 | -
anteisoheptadecanoyl-phosphatidic acid phosphatase | H2O + 1,2-dianteisoheptadecanoyl-sn-glycerol 3-phosphate → Phosphate + H+ + 1,2-Dianteisoheptadecanoyl-sn-glycerol | cytosol | 3.1.3.4 | - | -
isotetradecanoyl-glycerol-3-phosphate O-acyltransferase | Glycerol-3-phosphate + fa1coa → CoA + 1-isotetradecanoyl-sn-glycerol 3-phosphate | cytosol | 2.3.1.15 | NZ_CP004387_1_2777676_2780045 | -
isotetradecanoyl-1-acylglycerol-3-phosphate O-acyltransferase | fa1coa + 1-isotetradecanoyl-sn-glycerol 3-phosphate → H+ + CoA + 1,2-diisotetradecanoyl-sn-glycerol 3-phosphate | cytosol | 2.3.1.51 | NZ_CP004387_1_8417_7716 | -
isotetradecanoyl-phosphatidic acid phosphatase | H2O + 1,2-diisotetradecanoyl-sn-glycerol 3-phosphate → Phosphate + H+ + 1,2-Diisotetradecanoyl-sn-glycerol | cytosol | 3.1.3.4 | - | -
isopentadecanoyl-glycerol-3-phosphate O-acyltransferase | Glycerol-3-phosphate + fa3coa → CoA + 1-isopentadecanoyl-sn-glycerol 3-phosphate | cytosol | 2.3.1.15 | NZ_CP004387_1_2777676_2780045 | -
isopentadecanoyl-1-acylglycerol-3-phosphate O-acyltransferase | fa3coa + 1-isopentadecanoyl-sn-glycerol 3-phosphate → H+ + CoA + 1,2-diisopentadecanoyl-sn-glycerol 3-phosphate | cytosol | 2.3.1.51 | NZ_CP004387_1_8417_7716 | -
isopentadecanoyl-phosphatidic acid phosphatase | H2O + 1,2-diisopentadecanoyl-sn-glycerol 3-phosphate → Phosphate + H+ + 1,2-Diisopentadecanoyl-sn-glycerol | cytosol | 3.1.3.4 | - | -
anteisopentadecanoyl-glycerol-3-phosphate O-acyltransferase | Glycerol-3-phosphate + fa4coa → CoA + 1-anteisopentadecanoyl-sn-glycerol 3-phosphate | cytosol | 2.3.1.15 | NZ_CP004387_1_2777676_2780045 | -
anteisopentadecanoyl-1-acylglycerol-3-phosphate O-acyltransferase | fa4coa + 1-anteisopentadecanoyl-sn-glycerol 3-phosphate → H+ + CoA + 1,2-dianteisopentadecanoyl-sn-glycerol 3-phosphate | cytosol | 2.3.1.51 | NZ_CP004387_1_8417_7716 | -
anteisopentadecanoyl-phosphatidic acid phosphatase | H2O + 1,2-dianteisopentadecanoyl-sn-glycerol 3-phosphate → Phosphate + H+ + 1,2-Dianteisopentadecanoyl-sn-glycerol | cytosol | 3.1.3.4 | - | -
isohexadecanoyl-glycerol-3-phosphate O-acyltransferase | Glycerol-3-phosphate + fa6coa → CoA + 1-isohexadecanoyl-sn-glycerol 3-phosphate | cytosol | 2.3.1.15 | NZ_CP004387_1_2777676_2780045 | -
isohexadecanoyl-1-acylglycerol-3-phosphate O-acyltransferase | fa6coa + 1-isohexadecanoyl-sn-glycerol 3-phosphate → H+ + CoA + 1,2-diisohexadecanoyl-sn-glycerol 3-phosphate | cytosol | 2.3.1.51 | NZ_CP004387_1_8417_7716 | -
isohexadecanoyl-phosphatidic acid phosphatase | H2O + 1,2-diisohexadecanoyl-sn-glycerol 3-phosphate → Phosphate + H+ + 1,2-Diisohexadecanoyl-sn-glycerol | cytosol | 3.1.3.4 | - | -
palmitoyl-1-acylglycerol-3-phosphate O-acyltransferase | Palmitoyl-CoA + 1-hexadecanoyl-sn-glycerol 3-phosphate → CoA + 1,2-dihexadecanoyl-sn-glycerol 3-phosphate | cytosol | 2.3.1.51 | NZ_CP004387_1_8417_7716 | -
1-(sn-glycero-3-phospho)-1D-myo-inositol glycerophosphohydrolase | H2O + sn-glycero-3-Phospho-1-inositol → H+ + Glycerol-3-phosphate + L-Inositol | cytosol | 3.1.4.46 | - | -
sn-Glycero-3-phosphoethanolamine glycerophosphohydrolase | H2O + Glycerophosphoethanolamine → H+ + Glycerol-3-phosphate + Aminoethanol | cytosol | 3.1.4.46 | - | -
3-sn-phosphatidate phosphohydrolase | H2O + Sphinganine 1-phosphate → Phosphate + Sphinganine | cytosol | 3.1.3.4 | - | -
3-sn-phosphatidate phosphohydrolase | H2O + Sphingosine 1-phosphate → Phosphate + H+ + Sphingoid | cytosol | 3.1.3.4 | - | -
3-sn-phosphatidate phosphohydrolase | H2O + Ceramide phosphate → Phosphate + H+ + Ceramide | cytosol | 3.1.3.4 | - | -
1-Alkyl-2-acyl-sn-glycero-3-phosphate phosphohydrolase | H2O + 2-Acyl-1-alkyl-sn-glycero-3-phosphate → Phosphate + H+ + 1-Alkyl-2-acylglycerol | cytosol | 3.1.3.4 | - | -
rxn07266 | CDPcholine + 1-Alkyl-2-acylglycerol ⇌ H+ + CMP + 1-Radyl-2-acyl-sn-glycero-3-phosphocholine | cytosol | 2.7.8.2, 2.7.8.16 | - | -
CDP-choline:1-alkyl-2-acetylglycerol cholinephosphotransferase | CDPcholine + 1-Alkyl-2-acetyl-sn-glycerol ⇌ H+ + CMP + 2-Acetyl-1-alkyl-sn-glycero-3-phosphocholine | cytosol | 2.7.8.2, 2.7.8.16 | - | -
Glycerophosphodiester phosphodiesterase (Glycerophosphoserine) | H2O + Glycerophosphoserine → H+ + L-Serine + Glycerol-3-phosphate | cytosol | 3.1.4.46 | - | -
Glycerophosphodiester phosphodiesterase (Glycerophosphoglycerol) | H2O + Glycerophosphoglycerol → H+ + Glycerol-3-phosphate + Glycerol | cytosol | 3.1.4.46 | - | -
Phospholipase A1 (phosphatidylethanolamine, n-C12:0) (periplasm) | H2O + phosphatidylethanolamine didodecanoyl → H+ + ddca + 2-Acyl-sn-glycero-3-phosphoethanolamine dodecanoyl | cytosol | 3.1.1.32 | - | -
Phospholipase A1 (phosphatidylethanolamine, n-C14:0) (periplasm) | H2O + phosphatidylethanolamine ditetradecanoyl → H+ + Myristic acid + 2-Acyl-sn-glycero-3-phosphoethanolamine tetradecanoyl | cytosol | 3.1.1.32 | - | -
Phospholipase A1 (phosphatidylethanolamine, n-C14:1) (periplasm) | H2O + phosphatidylethanolamine ditetradec-7-enoyl → H+ + tetradecenoate + 2-Acyl-sn-glycero-3-phosphoethanolamine tetradec-7-enoyl | cytosol | 3.1.1.32 | - | -
Phospholipase A1 (phosphatidylethanolamine, n-C16:0) (periplasm) | H2O + phosphatidylethanolamine dihexadecanoyl → H+ + Palmitate + 2-Acyl-sn-glycero-3-phosphoethanolamine (n-C16:0) | cytosol | 3.1.1.32 | - | -
Phospholipase A1 (phosphatidylethanolamine, n-C16:1) (periplasm) | H2O + phosphatidylethanolamine dihexadec-9enoyl → H+ + hexadecenoate + 2-Acyl-sn-glycero-3-phosphoethanolamine hexadec-9-enoyl | cytosol | 3.1.1.32 | - | -
Phospholipase A1 (phosphatidylethanolamine, n-C18:0) (periplasm) | H2O + phosphatidylethanolamine dioctadecanoyl → H+ + ocdca + 2-Acyl-sn-glycero-3-phosphoethanolamine (n-C18:0) | cytosol | 3.1.1.32 | - | -
Phospholipase A1 (phosphatidylethanolamine, n-C18:1) (periplasm) | H2O + phosphatidylethanolamine dioctadec-11-enoyl → H+ + octadecenoate + 2-Acyl-sn-glycero-3-phosphoethanolamine octadec-11-enoyl | cytosol | 3.1.1.32 | - | -
Phospholipase A1 (phosphatidylglycerol, n-C12:0) (periplasm) | H2O + Phosphatidylglycerol didodecanoyl → H+ + ddca + 2-Acyl-sn-glycero-3-phosphoglycerol dodecanoyl | cytosol | 3.1.1.32 | - | -
Phospholipase A1 (phosphatidylglycerol, n-C14:0) (periplasm) | H2O + Phosphatidylglycerol ditetradecanoyl → H+ + Myristic acid + 2-Acyl-sn-glycero-3-phosphoglycerol tetradecanoyl | cytosol | 3.1.1.32 | - | -
Phospholipase A1 (phosphatidylglycerol, n-C14:1) (periplasm) | H2O + Phosphatidylglycerol ditetradec-7-enoyl → H+ + tetradecenoate + 2-Acyl-sn-glycero-3-phosphoglycerol tetradec-7-enoyl | cytosol | 3.1.1.32 | - | -
Phospholipase A1 (phosphatidylglycerol, n-C16:0) (periplasm) | H2O + Phosphatidylglycerol dihexadecanoyl → H+ + Palmitate + 2-Acyl-sn-glycero-3-phosphoglycerol hexadecanoyl | cytosol | 3.1.1.32 | - | -
Phospholipase A1 (phosphatidylglycerol, n-C16:1) (periplasm) | H2O + Phosphatidylglycerol dihexadec-9-enoyl → H+ + hexadecenoate + 2-Acyl-sn-glycero-3-phosphoglycerol hexadec-9-enoyl | cytosol | 3.1.1.32 | - | -
Phospholipase A1 (phosphatidylglycerol, n-C18:0) (periplasm) | H2O + Phosphatidylglycerol dioctadecanoyl → H+ + ocdca + 2-Acyl-sn-glycero-3-phosphoglycerol octadecanoyl | cytosol | 3.1.1.32 | - | -
Phospholipase A1 (phosphatidylglycerol, n-C18:1) (periplasm) | H2O + Phosphatidylglycerol dioctadec-11-enoyl → H+ + octadecenoate + 2-Acyl-sn-glycero-3-phosphoglycerol octadec-11-enoyl | cytosol | 3.1.1.32 | - | -
Phospholipase A2 (phosphatidylethanolamine, n-C12:0) (periplasm) | H2O + phosphatidylethanolamine didodecanoyl → H+ + ddca + 1-Acyl-sn-glycero-3-phosphoethanolamine dodecanoyl | cytosol | 3.1.1.4 | - | -
Phospholipase A2 (phosphatidylethanolamine, n-C14:0) (periplasm) | H2O + phosphatidylethanolamine ditetradecanoyl → H+ + Myristic acid + 1-Acyl-sn-glycero-3-phosphoethanolamine tetradecanoyl | cytosol | 3.1.1.4 | - | -
Phospholipase A2 (phosphatidylethanolamine, n-C14:1) (periplasm) | H2O + phosphatidylethanolamine ditetradec-7-enoyl → H+ + tetradecenoate + 1-Acyl-sn-glycero-3-phosphoethanolamine tetradec-7-enoyl | cytosol | 3.1.1.4 | - | -
Phospholipase A2 (phosphatidylethanolamine, n-C16:0) (periplasm) | H2O + phosphatidylethanolamine dihexadecanoyl → H+ + Palmitate + 1-Acyl-sn-glycero-3-phosphoethanolamine hexadecanoyl | cytosol | 3.1.1.4 | - | -
Phospholipase A2 (phosphatidylethanolamine, n-C16:1) (periplasm) | H2O + phosphatidylethanolamine dihexadec-9enoyl → H+ + hexadecenoate + 1-Acyl-sn-glycero-3-phosphoethanolamine hexadec-9-enoyl | cytosol | 3.1.1.4 | - | -
Phospholipase A2 (phosphatidylethanolamine, n-C18:1) (periplasm) | H2O + phosphatidylethanolamine dioctadec-11-enoyl → H+ + octadecenoate + L-2-Lysophosphatidylethanolamine | cytosol | 3.1.1.4 | - | -
Phospholipase A2 (phosphatidylglycerol, n-C12:0) (periplasm) | H2O + Phosphatidylglycerol didodecanoyl → H+ + ddca + 1-Acyl-sn-glycero-3-phosphoglycerol dodecanoyl | cytosol | 3.1.1.4 | - | -
Phospholipase A2 (phosphatidylglycerol, n-C14:0) (periplasm) | H2O + Phosphatidylglycerol ditetradecanoyl → H+ + Myristic acid + 1-Acyl-sn-glycero-3-phosphoglycerol tetradecanoyl | cytosol | 3.1.1.4 | - | -
Phospholipase A2 (phosphatidylglycerol, n-C14:1) (periplasm) | H2O + Phosphatidylglycerol ditetradec-7-enoyl → H+ + tetradecenoate + 1-Acyl-sn-glycero-3-phosphoglycerol tetradec-7-enoyl | cytosol | 3.1.1.4 | - | -
Phospholipase A2 (phosphatidylglycerol, n-C16:0) (periplasm) | H2O + Phosphatidylglycerol dihexadecanoyl → H+ + Palmitate + 1-Acyl-sn-glycero-3-phosphoglycerol hexadecanoyl | cytosol | 3.1.1.4 | - | -
Phospholipase A2 (phosphatidylglycerol, n-C16:1) (periplasm) | H2O + Phosphatidylglycerol dihexadec-9-enoyl → H+ + hexadecenoate + 1-Acyl-sn-glycero-3-phosphoglycerol hexadec-9-enoyl | cytosol | 3.1.1.4 | - | -
Phospholipase A2 (phosphatidylglycerol, n-C18:0) (periplasm) | H2O + Phosphatidylglycerol dioctadecanoyl → H+ + ocdca + 1-Acyl-sn-glycero-3-phosphoglycerol octadecanoyl | cytosol | 3.1.1.4 | - | -
Phospholipase A2 (phosphatidylglycerol, n-C18:1) (periplasm) | H2O + Phosphatidylglycerol dioctadec-11-enoyl → H+ + octadecenoate + 1-Acyl-sn-glycero-3-phosphoglycerol octadec-11-enoyl | cytosol | 3.1.1.4 | - | -
phosphatidate phosphatase | H2O + (2R)-2,3-bis(hexadecanoyloxy)propyl phosphate → Phosphate + (2S)-3-hydroxypropane-1,2-diyl dihexadecanoate | cytosol | 3.1.3.4 | - | -

Subsystem: anandamide biosynthesis I